Metabolic pathways - Listeria monocytogenes EGD (serotype 1/2a) (part 4 of 6)
KEGG pathway lmod01100
Organism: Listeria monocytogenes EGD (serotype 1/2a) (Prokaryotes > Bacteria > Bacilli > Listeria)
The steps and any description are KEGG's general ones. This genome's genes are matched to them by orthology.

## GABA (gamma-Aminobutyrate) shunt (module M00027, partly present)
Step 3: Succinate semialdehyde <=> Succinate. Succinate semialdehyde + NAD+ + H2O <=> Succinate + NADH + H+ (R00713, EC 1.2.1.16). Catalysed by succinate-semialdehyde dehydrogenase / glutarate-semialdehyde dehydrogenase: LMON_0920. Alternatively: Succinate semialdehyde + NADP+ + H2O <=> Succinate + NADPH + H+ (R00714, EC 1.2.1.16, 1.2.1.79). Catalysed by succinate-semialdehyde dehydrogenase / glutarate-semialdehyde dehydrogenase: LMON_0920.

## Isoleucine biosynthesis, pyruvate => 2-oxobutanoate (module M00535, partly present)
Step 1: Pyruvate <=> (R)-2-Methylmalate. Reaction R07399. No gene is listed for this step.
Step 2: (R)-2-Methylmalate <=> 2-Methylmaleate. (R)-2-Methylmalate <=> 2-Methylmaleate + H2O (R03896, EC 4.2.1.35). Catalysed by 3-isopropylmalate/(R)-2-methylmalate dehydratase large subunit: leuC; 3-isopropylmalate/(R)-2-methylmalate dehydratase small subunit: leuD.
Step 3: 2-Methylmaleate <=> D-erythro-3-Methylmalate. 2-Methylmaleate + H2O <=> D-erythro-3-Methylmalate (R03898, EC 4.2.1.35). Catalysed by 3-isopropylmalate/(R)-2-methylmalate dehydratase large subunit: leuC; 3-isopropylmalate/(R)-2-methylmalate dehydratase small subunit: leuD.
Step 4: D-erythro-3-Methylmalate <=> 2-Oxobutanoate. 2-Oxobutanoate + CO2 + NADH + H+ <=> D-erythro-3-Methylmalate + NAD+ (R00994, EC 1.1.1.85). Catalysed by 3-isopropylmalate dehydrogenase: leuB.

## Cysteine biosynthesis, methionine => cysteine (module M00609, partly present)
Step 1: L-Methionine <=> S-Adenosyl-L-methionine. Orthophosphate + Diphosphate + S-Adenosyl-L-methionine <=> ATP + L-Methionine + H2O (R00177, EC 2.5.1.6). Catalysed by S-adenosylmethionine synthetase: metK (LMON_1731).
Step 2: S-Adenosyl-L-methionine <=> S-Adenosyl-L-homocysteine. Reaction R10404. No gene is listed for this step.
Step 3: S-Adenosyl-L-homocysteine <=> S-Ribosyl-L-homocysteine. S-Adenosyl-L-homocysteine + H2O <=> S-Ribosyl-L-homocysteine + Adenine (R00194, EC 3.2.2.9). Catalysed by adenosylhomocysteine nucleosidase: LMON_1558.
Step 4: S-Ribosyl-L-homocysteine <=> L-Homocysteine. S-Ribosyl-L-homocysteine <=> (S)-4,5-Dihydroxypentane-2,3-dione + L-Homocysteine (R01291, EC 4.4.1.21). Catalysed by S-ribosylhomocysteine lyase: LMON_1349.
Step 5: L-Homocysteine <=> L-Cystathionine. Reaction R10305. No gene is listed for this step.
Step 6: L-Cystathionine <=> L-Cysteine. Reaction R01001. No gene is listed for this step.

## Serine biosynthesis, glycerate-3P => serine (module M00020, partly present)
Step 1: 3-Phospho-D-glycerate <=> 3-Phosphonooxypyruvate. 3-Phospho-D-glycerate + NAD+ <=> 3-Phosphonooxypyruvate + NADH + H+ (R01513, EC 1.1.1.95). Catalysed by D-3-phosphoglycerate dehydrogenase / 2-oxoglutarate reductase: LMON_2843.
Step 2: 3-Phosphonooxypyruvate <=> O-Phospho-L-serine. O-Phospho-L-serine + 2-Oxoglutarate <=> 3-Phosphonooxypyruvate + L-Glutamate (R04173, EC 2.6.1.52). Catalysed by phosphoserine aminotransferase: serC (LMON_2844).
Step 3: O-Phospho-L-serine <=> L-Serine. Reaction R00582. No gene is listed for this step.

## Galactose degradation, Leloir pathway, galactose => alpha-D-glucose-1P (module M00632, partly present)
Step 1: D-Galactose <=> alpha-D-Galactose (R10619, EC 5.1.3.3). Catalysed by aldose 1-epimerase: LMON_2488.
Step 2: alpha-D-Galactose <=> alpha-D-Galactose 1-phosphate. Reaction R01092. No gene is listed for this step.
Step 3: alpha-D-Galactose 1-phosphate + UDP-glucose <=> UDP-alpha-D-galactose + D-Glucose 1-phosphate. Reaction R00955. No gene is listed for this step.
Step 4: UDP-alpha-D-galactose <=> UDP-glucose. UDP-glucose <=> UDP-alpha-D-galactose (R00291, EC 5.1.3.2). Catalysed by UDP-glucose 4-epimerase: galE (LMON_2489).

## GDP-Man biosynthesis, Fru-6P => GDP-Man (module M01000, partly present)
Step 1: D-Fructose 6-phosphate <=> D-Mannose 6-phosphate. D-Mannose 6-phosphate <=> D-Fructose 6-phosphate (R00772, EC 5.3.1.8). Catalysed by mannose-6-phosphate isomerase: LMON_2184.
Step 2: D-Mannose 6-phosphate <=> D-Mannose 1-phosphate (R01818, EC 5.4.2.8). Catalysed by phosphomannomutase: LMON_0868.
Step 3: D-Mannose 1-phosphate <=> GDP-mannose. Reaction R00885. No gene is listed for this step.

## Further reactions
* 3-Oxohexanoyl-CoA <=> Butanoyl-CoA + Acetyl-CoA. Acetyl-CoA + Butanoyl-CoA <=> CoA + 3-Oxohexanoyl-CoA (R01177, EC 2.3.1.9). Catalysed by acetyl-CoA C-acetyltransferase: LMON_1477.
* Propenoyl-CoA <=> Propanoyl-CoA. Propanoyl-CoA + NADP+ <=> Propenoyl-CoA + NADPH + H+ (R00919, EC 1.3.1.-). Catalysed by acrylyl-CoA reductase (NADPH): LMON_0777.
* Catechol <=> 2-Hydroxymuconate semialdehyde. Catechol + Oxygen <=> 2-Hydroxymuconate semialdehyde (R00816, EC 1.13.11.2). Catalysed by catechol 2,3-dioxygenase: LMON_0650.
* 2-Hydroxymuconate <=> gamma-Oxalocrotonate (R03966, EC 5.3.2.6). Catalysed by 4-oxalocrotonate tautomerase: LMON_2579.
* Acetaldehyde <=> Acetyl-CoA. Acetaldehyde + CoA + NAD+ <=> Acetyl-CoA + NADH + H+ (R00228, EC 1.2.1.10). Catalysed by acetaldehyde dehydrogenase (acetylating): LMON_1172; acetaldehyde dehydrogenase / alcohol dehydrogenase: Alcohol dehydrogenase (LMON_1702).
* 4-Methylcatechol <=> 2-Hydroxy-5-methyl-cis,cis-muconic semialdehyde. 4-Methylcatechol + Oxygen <=> 2-Hydroxy-5-methyl-cis,cis-muconic semialdehyde (R05295, EC 1.13.11.2). Catalysed by catechol 2,3-dioxygenase: LMON_0650.
* 2-Hydroxy-5-methyl-cis,cis-muconate <=> 2-Oxo-5-methyl-cis-muconate (R05389, EC 5.3.2.6). Catalysed by 4-oxalocrotonate tautomerase: LMON_2579.
* Propanal <=> Propanoyl-CoA. Propanal + NAD+ + CoA <=> Propanoyl-CoA + NADH + H+ (R09097, EC 1.2.1.87). Catalysed by propionaldehyde dehydrogenase: LMON_1158.
* 2-Oxoglutarate <=> L-Glutamate. L-Glutamate + NADP+ + H2O <=> 2-Oxoglutarate + Ammonia + NADPH + H+ (R00248, EC 1.4.1.13, 1.4.1.4). Catalysed by glutamate dehydrogenase (NADP+): LMON_0560; glutamate synthase (NADPH) large chain: LMON_1800; glutamate synthase (NADPH) small chain: gltD (LMON_1799).
* D-Fructose 1,6-bisphosphate <=> D-Fructose 6-phosphate. D-Fructose 1,6-bisphosphate + H2O <=> D-Fructose 6-phosphate + Orthophosphate (R00762, EC 3.1.3.11). Catalysed by fructose-1,6-bisphosphatase III: fbp (LMON_0832).
* 5'-Methylthioadenosine <=> 5-Methylthio-D-ribose. 5'-Methylthioadenosine + H2O <=> Adenine + 5-Methylthio-D-ribose (R01401, EC 3.2.2.9). Catalysed by adenosylhomocysteine nucleosidase: LMON_1558.
* 15-cis-Phytoene <=> all-trans-Phytofluene. 15-cis-Phytoene + Acceptor <=> all-trans-Phytofluene + Reduced acceptor (R09692, EC 1.3.99.28, 1.3.99.29, 1.3.99.31). Catalysed by phytoene desaturase: LMON_1009.
* all-trans-Phytofluene <=> all-trans-zeta-Carotene. all-trans-Phytofluene + Acceptor <=> all-trans-zeta-Carotene + Reduced acceptor (R04787, EC 1.3.99.28, 1.3.99.29, 1.3.99.31). Catalysed by phytoene desaturase: LMON_1009.
* all-trans-zeta-Carotene <=> all-trans-Neurosporene. all-trans-zeta-Carotene + Reduced acceptor + Oxygen <=> all-trans-Neurosporene + 2 H2O + Acceptor (R04798, EC 1.3.99.26, 1.3.99.28, 1.3.99.31). Catalysed by phytoene desaturase: LMON_1009.
* all-trans-Neurosporene <=> Lycopene. all-trans-Neurosporene + Reduced acceptor + Oxygen <=> Lycopene + Acceptor + 2 H2O (R04800, EC 1.3.99.26, 1.3.99.31). Catalysed by phytoene desaturase: LMON_1009.
* CTP + D-Ribitol 5-phosphate <=> CDP-ribitol. CTP + D-Ribitol 5-phosphate <=> Diphosphate + CDP-ribitol (R02921, EC 2.7.7.40). Catalysed by D-ribitol-5-phosphate cytidylyltransferase: LMON_1096.
* 5-Oxopentanoate <=> Glutarate. 5-Oxopentanoate + NAD+ + H2O <=> Glutarate + NADH + H+ (R02401, EC 1.2.1.20). Catalysed by succinate-semialdehyde dehydrogenase / glutarate-semialdehyde dehydrogenase: LMON_0920.
* alpha-D-Glucose 6-phosphate <=> beta-D-Glucose 6-phosphate (R02739, EC 5.3.1.9). Catalysed by glucose-6-phosphate isomerase: pgi.
* Uridine <=> alpha-D-Ribose 1-phosphate. Uridine + Orthophosphate <=> Uracil + alpha-D-Ribose 1-phosphate (R01876, EC 2.4.2.2). Catalysed by pyrimidine-nucleoside phosphorylase: pdp (LMON_2064).
* Guanosine <=> alpha-D-Ribose 1-phosphate. Guanosine + Orthophosphate <=> Guanine + alpha-D-Ribose 1-phosphate (R02147, EC 2.4.2.1). Catalysed by purine-nucleoside phosphorylase: pnp (LMON_2023); purine-nucleoside phosphorylase: deoD (LMON_1924).
* D-Ribulose 1-phosphate <=> Glycerone phosphate. D-Ribulose 1-phosphate <=> Glycerone phosphate + Glycolaldehyde (R12696, EC 4.1.2.17). Catalysed by L-fuculose-phosphate aldolase: LMON_2165.
* 5-Amino-6-(5'-phospho-D-ribitylamino)uracil <=> 5-Amino-6-(1-D-ribitylamino)uracil. 5-Amino-6-(5'-phospho-D-ribitylamino)uracil + H2O <=> 5-Amino-6-(1-D-ribitylamino)uracil + Orthophosphate (R07280, EC 3.1.3.104). Catalysed by 5-amino-6-(5-phospho-D-ribitylamino)uracil phosphatase: LMON_2338.
* Riboflavin <=> FMN. ATP + Riboflavin <=> ADP + FMN (R00549, EC 2.7.1.26). Catalysed by riboflavin kinase / FMN adenylyltransferase: ribC (LMON_1392).
* FMN <=> FAD. ATP + FMN <=> Diphosphate + FAD (R00161, EC 2.7.7.2). Catalysed by riboflavin kinase / FMN adenylyltransferase: ribC.
* Adenylyl-[sulfur-carrier protein] <=> Thiocarboxy-[sulfur-carrier protein]. [Enzyme]-S-sulfanylcysteine + Adenylyl-[sulfur-carrier protein] + Reduced acceptor <=> AMP + Thiocarboxy-[sulfur-carrier protein] + [Enzyme]-cysteine + Acceptor (R07461, EC 2.8.1.4). Catalysed by tRNA uracil 4-sulfurtransferase: LMON_1659.
* 4-Amino-5-hydroxymethyl-2-methylpyrimidine diphosphate + 2-(2-Carboxy-4-methylthiazol-5-yl)ethyl phosphate <=> Thiamin monophosphate. 4-Amino-5-hydroxymethyl-2-methylpyrimidine diphosphate + 2-(2-Carboxy-4-methylthiazol-5-yl)ethyl phosphate <=> Thiamin monophosphate + Diphosphate + CO2 (R10712, EC 2.5.1.3). Catalysed by thiamine-phosphate pyrophosphorylase: thiE.
* 2-Methoxy-6-all-trans-polyprenyl-1,4-benzoquinol <=> 5-Methoxy-2-methyl-3-(all-trans-polyprenyl)benzene-1,4-diol. S-Adenosyl-L-methionine + 2-Methoxy-6-all-trans-polyprenyl-1,4-benzoquinol <=> S-Adenosyl-L-homocysteine + 5-Methoxy-2-methyl-3-(all-trans-polyprenyl)benzene-1,4-diol (R09737, EC 2.1.1.201). Catalysed by demethylmenaquinone methyltransferase / 2-methoxy-6-polyprenyl-1,4-benzoquinol methylase: ubiE.
* Oxaloacetate + Propanoyl-CoA <=> 2-Methylcitrate. 2-Methylcitrate + CoA <=> Propanoyl-CoA + Oxaloacetate + H2O (R00931, EC 2.3.3.5). Catalysed by 2-methylcitrate synthase: citZ.
* (Z)-But-2-ene-1,2,3-tricarboxylate <=> (2S,3R)-3-Hydroxybutane-1,2,3-tricarboxylate. (2S,3R)-3-Hydroxybutane-1,2,3-tricarboxylate <=> (Z)-But-2-ene-1,2,3-tricarboxylate + H2O (R04425, EC 4.2.1.99). Catalysed by aconitate hydratase A / 2-methylisocitrate dehydratase: citB.
* L-Leucine <=> 4-Methyl-2-oxopentanoate. L-Leucine + 2-Oxoglutarate <=> 4-Methyl-2-oxopentanoate + L-Glutamate (R01090, EC 2.6.1.42). Catalysed by branched-chain amino acid aminotransferase: LMON_0987.
* 4-Methyl-2-oxopentanoate + Thiamin diphosphate <=> 3-Methyl-1-hydroxybutyl-ThPP + CO2 (R07601, EC 1.2.4.4). Catalysed by 2-oxoisovalerate dehydrogenase E1 component subunit alpha: LMON_1435; 2-oxoisovalerate dehydrogenase E1 component subunit beta: LMON_1436.
* 3-Methyl-1-hydroxybutyl-ThPP + Enzyme N6-(lipoyl)lysine <=> [Dihydrolipoyllysine-residue (2-methylpropanoyl)transferase] S-(3-methylbutanoyl)dihydrolipoyllysine + Thiamin diphosphate (R07602, EC 1.2.4.4). Catalysed by 2-oxoisovalerate dehydrogenase E1 component subunit alpha: LMON_1435; 2-oxoisovalerate dehydrogenase E1 component subunit beta: LMON_1436.
* [Dihydrolipoyllysine-residue (2-methylpropanoyl)transferase] S-(3-methylbutanoyl)dihydrolipoyllysine <=> 3-Methylbutanoyl-CoA + Enzyme N6-(dihydrolipoyl)lysine. 3-Methylbutanoyl-CoA + Enzyme N6-(dihydrolipoyl)lysine <=> CoA + [Dihydrolipoyllysine-residue (2-methylpropanoyl)transferase] S-(3-methylbutanoyl)dihydrolipoyllysine (R04097, EC 2.3.1.168). Catalysed by 2-oxoisovalerate dehydrogenase E2 component (dihydrolipoyl transacylase): LMON_1437.
* Oxaloacetate <=> L-Aspartate. L-Aspartate + 2-Oxoglutarate <=> Oxaloacetate + L-Glutamate (R00355, EC 2.6.1.1). Catalysed by aspartate aminotransferase: aspB.
* Anthraniloyl-CoA <=> 2-Methylquinolin-4-ol. Anthraniloyl-CoA + 2 Malonyl-CoA <=> 2-Methylquinolin-4-ol + 3 CO2 + 3 CoA (R12049, EC 2.3.1.-). Catalysed by acyl carrier protein: acpP (LMON_1874).
* Indoleglycerol phosphate <=> Indole. Indoleglycerol phosphate <=> Indole + D-Glyceraldehyde 3-phosphate (R02340, EC 4.2.1.20). Catalysed by tryptophan synthase alpha chain: trpA; tryptophan synthase beta chain: trpB.
* Acetate <=> Acetyl-CoA. ATP + Acetate + CoA <=> AMP + Diphosphate + Acetyl-CoA (R00235, EC 6.2.1.1). Catalysed by acetyl-CoA synthetase: LMON_2742.
* 5,10-Methylenetetrahydrofolate <=> 5-Methyltetrahydrofolate. 5-Methyltetrahydrofolate + NAD+ <=> 5,10-Methylenetetrahydrofolate + NADH + H+ (R07168, EC 1.5.1.54). Catalysed by methionine synthase / methylenetetrahydrofolate reductase (NADH): LMON_1745.
* 2-Oxo-3-hydroxy-4-phosphobutanoate <=> O-Phospho-4-hydroxy-L-threonine. O-Phospho-4-hydroxy-L-threonine + 2-Oxoglutarate <=> 2-Oxo-3-hydroxy-4-phosphobutanoate + L-Glutamate (R05085, EC 2.6.1.52). Catalysed by phosphoserine aminotransferase: serC.
* 2-Dehydro-3-deoxy-6-phospho-D-gluconate <=> D-Glyceraldehyde 3-phosphate + Pyruvate (R05605, EC 4.1.2.14). Catalysed by 2-dehydro-3-deoxyphosphogluconate aldolase / (4S)-4-hydroxy-2-oxoglutarate aldolase: LMON_2039.
* Inosine <=> Hypoxanthine. Inosine + Orthophosphate <=> Hypoxanthine + alpha-D-Ribose 1-phosphate (R01863, EC 2.4.2.1). Catalysed by purine-nucleoside phosphorylase: pnp; purine-nucleoside phosphorylase: deoD.
* Thiamine <=> Thiamin diphosphate. ATP + Thiamine <=> AMP + Thiamin diphosphate (R00619, EC 2.7.6.2). Catalysed by thiamine pyrophosphokinase: LMON_1885.
* 3-Ureidopropionate <=> beta-Alanine. 3-Ureidopropionate + H2O <=> beta-Alanine + CO2 + Ammonia (R00905, EC 3.5.1.6). Catalysed by beta-ureidopropionase / N-carbamoyl-L-amino-acid hydrolase: LMON_0537.
* (R)-3-Ureidoisobutyrate <=> (R)-3-Amino-2-methylpropanoate. (R)-3-Ureidoisobutyrate + H2O <=> (R)-3-Amino-2-methylpropanoate + CO2 + Ammonia (R04666, EC 3.5.1.6). Catalysed by beta-ureidopropionase / N-carbamoyl-L-amino-acid hydrolase: LMON_0537.
* L-Threonine <=> 2-Oxobutanoate. L-Threonine <=> 2-Oxobutanoate + Ammonia (R00996, EC 4.3.1.19). Catalysed by threonine dehydratase: ilvA (LMON_2062).
* Ammonia <=> L-Glutamine. ATP + L-Glutamate + Ammonia <=> ADP + Orthophosphate + L-Glutamine (R00253, EC 6.3.1.2). Catalysed by glutamine synthetase: glnA (LMON_1361).
* 3-Oxopropanoate <=> Acetyl-CoA. 3-Oxopropanoate + CoA + NAD+ <=> Acetyl-CoA + CO2 + NADH + H+ (R00705, EC 1.2.1.18, 1.2.1.27). Catalysed by malonate-semialdehyde dehydrogenase (acetylating) / methylmalonate-semialdehyde dehydrogenase: LMON_0392.
* 3-Oxopropanoate <=> Acetyl-CoA. 3-Oxopropanoate + CoA + NADP+ <=> Acetyl-CoA + CO2 + NADPH + H+ (R00706, EC 1.2.1.18). Catalysed by malonate-semialdehyde dehydrogenase (acetylating) / methylmalonate-semialdehyde dehydrogenase: LMON_0392.
* O-Phospho-L-homoserine <=> L-Threonine. O-Phospho-L-homoserine + H2O <=> L-Threonine + Orthophosphate (R01466, EC 4.2.3.1). Catalysed by threonine synthase: thrC (LMON_2561).
* Reduced FMN <=> FMN. Reduced FMN + NAD+ <=> FMN + NADH + H+ (R05705, EC 1.5.1.39). Catalysed by FMN reductase [NAD(P)H]: LMON_2185.
* Ascorbate <=> L-Ascorbate 6-phosphate. Protein N(pi)-phospho-L-histidine + Ascorbate <=> Protein histidine + L-Ascorbate 6-phosphate (R07671, EC 2.7.1.194). Catalysed by ascorbate PTS system EIIA or EIIAB component: LMON_2044, LMON_2674; ascorbate PTS system EIIB component: LMON_2043, LMON_2673; ascorbate PTS system EIIC component: LMON_2042, LMON_2672.
* L-Serine <=> Pyruvate. L-Serine <=> Pyruvate + Ammonia (R00220, EC 4.3.1.17, 4.3.1.19). Catalysed by L-serine dehydratase: LMON_1881; threonine dehydratase: ilvA.
* L-Glutamate + L-Cysteine <=> gamma-L-Glutamyl-L-cysteine. ATP + L-Glutamate + L-Cysteine <=> ADP + Orthophosphate + gamma-L-Glutamyl-L-cysteine (R00894, EC 6.3.2.2). Catalysed by glutamate---cysteine ligase / glutathione synthase: LMON_2793.
* Decaprenol phosphate + UDP-N-acetyl-D-glucosamine <=> GlcNAc-pyrophosphoryldecaprenol. UDP-N-acetyl-D-glucosamine + Decaprenol phosphate <=> UMP + GlcNAc-pyrophosphoryldecaprenol (R12075, EC 2.7.8.35). Catalysed by UDP-GlcNAc:undecaprenyl-phosphate/decaprenyl-phosphate GlcNAc-1-phosphate transferase: LMON_2531.
* 1D-myo-Inositol 3-phosphate <=> myo-Inositol. 1D-myo-Inositol 3-phosphate + H2O <=> myo-Inositol + Orthophosphate (R01187, EC 3.1.3.25). Catalysed by myo-inositol-1(or 4)-monophosphatase: LMON_1076.
* 1-Acyl-sn-glycerol 3-phosphate <=> Phosphatidate. Phosphatidate + CoA <=> 1-Acyl-sn-glycerol 3-phosphate + Acyl-CoA (R02241, EC 2.3.1.51). Catalysed by 1-acyl-sn-glycerol-3-phosphate acyltransferase: LMON_1715.
* (S)-1-Pyrroline-5-carboxylate <=> L-Proline. L-Proline + NAD+ <=> (S)-1-Pyrroline-5-carboxylate + NADH + H+ (R01248, EC 1.5.1.2). Catalysed by pyrroline-5-carboxylate reductase: proC, LMON_1449.
* Phosphatidate <=> CDP-diacylglycerol. CTP + Phosphatidate <=> Diphosphate + CDP-diacylglycerol (R01799, EC 2.7.7.41). Catalysed by phosphatidate cytidylyltransferase: cdsA (LMON_1379).
* L-Arogenate <=> L-Phenylalanine. L-Arogenate <=> L-Phenylalanine + H2O + CO2 (R00691, EC 4.2.1.51). Catalysed by prephenate dehydratase: LMON_1602.
* gamma-L-Glutamyl-L-cysteine <=> Glutathione. ATP + gamma-L-Glutamyl-L-cysteine + Glycine <=> ADP + Orthophosphate + Glutathione (R00497, EC 6.3.2.3). Catalysed by glutamate---cysteine ligase / glutathione synthase: LMON_2793.
* D-Glucose 1-phosphate <=> D-Glucose 6-phosphate (R08639, EC 5.4.2.2). Catalysed by phosphoglucomutase: LMON_2487.
* UDP-N-acetyl-alpha-D-glucosamine <=> UDP-N-acetyl-D-mannosamine (R00420, EC 5.1.3.14). Catalysed by UDP-N-acetylglucosamine 2-epimerase (non-hydrolysing): LMON_2551.
* D-Ribose 5-phosphate <=> 5-Phospho-alpha-D-ribose 1-diphosphate. ATP + D-Ribose 5-phosphate <=> AMP + 5-Phospho-alpha-D-ribose 1-diphosphate (R01049, EC 2.7.6.1). Catalysed by ribose-phosphate pyrophosphokinase: LMON_0197, prs (LMON_0509).
* D-Ribose 5-phosphate + D-Glyceraldehyde 3-phosphate + L-Glutamine <=> Pyridoxal phosphate. D-Ribose 5-phosphate + D-Glyceraldehyde 3-phosphate + L-Glutamine <=> Pyridoxal phosphate + L-Glutamate + 3 H2O + Orthophosphate (R10089, EC 4.3.3.6). Catalysed by pyridoxal 5'-phosphate synthase pdxS subunit: LMON_2172; pyridoxal 5'-phosphate synthase pdxT subunit: LMON_2173.
* 2-Oxoadipate <=> Glutaryl-CoA. 2-Oxoadipate + CoA + NAD+ <=> Glutaryl-CoA + CO2 + NADH + H+ (R01933, EC 1.2.1.-). Catalysed by dihydrolipoyl dehydrogenase: PdhD, LMON_1434.
* Malonyl-[acyl-carrier protein] + Hexadecanoyl-[acp] <=> 3-Oxostearoyl-[acp]. Hexadecanoyl-[acp] + Malonyl-[acyl-carrier protein] <=> 3-Oxostearoyl-[acp] + Acyl-carrier protein + CO2 (R07762, EC 2.3.1.179). Catalysed by 3-oxoacyl-[acyl-carrier-protein] synthase II: LMON_2277.
* 3-Oxostearoyl-[acp] <=> (3R)-3-Hydroxyoctadecanoyl-[acyl-carrier protein]. 3-Oxostearoyl-[acp] + NADPH + H+ <=> (3R)-3-Hydroxyoctadecanoyl-[acyl-carrier protein] + NADP+ (R07763, EC 1.1.1.100). Catalysed by 3-oxoacyl-[acyl-carrier protein] reductase: fabG.
* (3R)-3-Hydroxyoctadecanoyl-[acyl-carrier protein] <=> (2E)-Octadecenoyl-[acp]. (3R)-3-Hydroxyoctadecanoyl-[acyl-carrier protein] <=> (2E)-Octadecenoyl-[acp] + H2O (R07764, EC 2.3.1.-, 4.2.1.-). Catalysed by 3-hydroxyacyl-[acyl-carrier-protein] dehydratase: fabZ.
* (2E)-Octadecenoyl-[acp] <=> Octadecanoyl-[acyl-carrier protein]. (2E)-Octadecenoyl-[acp] + NADH + H+ <=> Octadecanoyl-[acyl-carrier protein] + NAD+ (R07765, EC 1.3.1.9). Catalysed by enoyl-[acyl-carrier protein] reductase I: LMON_0977; enoyl-[acyl-carrier protein] reductase II: LMON_0818.
* Octanoic acid <=> [Lipoyl-carrier protein E2]-N6-octanoyl-L-lysine. ATP + Octanoic acid + Lipoyl-carrier protein E2 <=> [Lipoyl-carrier protein E2]-N6-octanoyl-L-lysine + AMP + Diphosphate (R12429, EC 6.3.1.20). Catalysed by lipoate---protein ligase: LMON_0937.
* CoA <=> Acyl-carrier protein. CoA + Apo-[acyl-carrier protein] <=> Adenosine 3',5'-bisphosphate + Acyl-carrier protein (R01625, EC 2.7.8.7). Catalysed by holo-[acyl-carrier protein] synthase: acpS (LMON_0890).
* Propanoyl-CoA <=> Propanoyl phosphate. Propanoyl-CoA + Orthophosphate <=> Propanoyl phosphate + CoA (R00921, EC 2.3.1.222, 2.3.1.8). Catalysed by phosphate acetyltransferase: eutD; phosphate propanoyltransferase: LMON_1153.
* Propanoyl-CoA <=> Enzyme N6-(S-propyldihydrolipoyl)lysine. Propanoyl-CoA + Enzyme N6-(dihydrolipoyl)lysine <=> CoA + Enzyme N6-(S-propyldihydrolipoyl)lysine (R10998, EC 2.3.1.168). Catalysed by 2-oxoisovalerate dehydrogenase E2 component (dihydrolipoyl transacylase): LMON_1437.
* L-Glutamate <=> L-Glutamine. L-Glutamine + H2O <=> L-Glutamate + Ammonia (R00256, EC 3.5.1.2, 6.3.5.5). Catalysed by carbamoyl-phosphate synthase large subunit: carB; carbamoyl-phosphate synthase small subunit: pyrAa; phosphoribosylformylglycinamidine synthase subunit PurQ / glutaminase: purL.
* 2-Oxoglutaramate <=> 2-Oxoglutarate. 2-Oxoglutaramate + H2O <=> 2-Oxoglutarate + Ammonia (R00269, EC 3.5.1.3). Catalysed by omega-amidase: LMON_0284.
* L-Glutamate <=> D-Glutamate (R00260, EC 5.1.1.3). Catalysed by glutamate racemase: racE (LMON_1232).
* 2-Oxoglutarate <=> L-Glutamate. 2 L-Glutamate + NADP+ <=> L-Glutamine + 2-Oxoglutarate + NADPH + H+ (R00114, EC 1.4.1.13). Catalysed by glutamate synthase (NADPH) large chain: LMON_1800; glutamate synthase (NADPH) small chain: gltD.
* (4R)-4-Hydroxy-2-oxoglutarate <=> L-erythro-4-Hydroxyglutamate. L-erythro-4-Hydroxyglutamate + 2-Oxoglutarate <=> (4R)-4-Hydroxy-2-oxoglutarate + L-Glutamate (R05052, EC 2.6.1.1). Catalysed by aspartate aminotransferase: aspB.
* (4R)-4-Hydroxy-2-oxoglutarate <=> L-erythro-4-Hydroxyglutamate. D-Aspartate + (4R)-4-Hydroxy-2-oxoglutarate <=> Oxaloacetate + L-erythro-4-Hydroxyglutamate (R05053, EC 2.6.1.21). Catalysed by D-alanine transaminase: daaA (LMON_1687).
* Pyridoxine <=> Pyridoxine phosphate. ATP + Pyridoxine <=> ADP + Pyridoxine phosphate (R01909, EC 2.7.1.35). Catalysed by pyridoxine kinase: thiD (LMON_0666).
* Ammonia <=> Carbamoyl phosphate. ATP + Ammonia + HCO3- <=> ADP + Carbamoyl phosphate + H2O (R00150, EC 2.7.2.2). Catalysed by carbamate kinase: LMON_0040.
* Acetate <=> Acetyl adenylate. ATP + Acetate <=> Diphosphate + Acetyl adenylate (R00316, EC 6.2.1.1). Catalysed by acetyl-CoA synthetase: LMON_2742.
* Acetyl adenylate <=> Acetyl-CoA. Acetyl adenylate + CoA <=> AMP + Acetyl-CoA (R00236, EC 6.2.1.1). Catalysed by acetyl-CoA synthetase: LMON_2742.
* (S)-Lactate <=> Lactoyl-CoA. Lactoyl-CoA + Propanoate <=> (S)-Lactate + Propanoyl-CoA (R01449, EC 2.8.3.1). Catalysed by propionate CoA-transferase: LMON_2248.
* Pyruvate <=> Acetyl phosphate. Pyruvate + Orthophosphate + Oxygen <=> Acetyl phosphate + Hydrogen peroxide + CO2 (R00207, EC 1.2.3.3). Catalysed by pyruvate oxidase: LMON_0727.
* Acetyl phosphate <=> Acetate. Acetyl phosphate + H2O <=> Acetate + Orthophosphate (R00317, EC 3.6.1.7). Catalysed by acylphosphatase: LMON_1443.
* Pyruvate <=> Acetyl-CoA. Acetyl-CoA + Formate <=> CoA + Pyruvate (R00212, EC 2.3.1.54). Catalysed by formate C-acetyltransferase: pflB (LMON_1469), pflA (LMON_1985).
* Pyruvate <=> (S)-Lactate. (S)-Lactate + NAD+ <=> Pyruvate + NADH + H+ (R00703, EC 1.1.1.27). Catalysed by L-lactate dehydrogenase: ldh (LMON_0208), LMON_1600, LMON_1734.
* Pyruvate <=> L-Cysteine. L-Cysteine + H2O <=> Hydrogen sulfide + Pyruvate + Ammonia (R00782, EC 4.4.1.13). Catalysed by cysteine-S-conjugate beta-lyase: LMON_1746; cysteine-S-conjugate beta-lyase: LMON_2382.
* L-Cystine <=> Thiocysteine. L-Cystine + H2O <=> Pyruvate + Ammonia + Thiocysteine (R02408, EC 4.4.1.13). Catalysed by cysteine-S-conjugate beta-lyase: LMON_1746; cysteine-S-conjugate beta-lyase: LMON_2382.
* L-Cysteate <=> 3-Sulfopyruvate. L-Cysteate + 2-Oxoglutarate <=> 3-Sulfopyruvate + L-Glutamate (R02433, EC 2.6.1.1). Catalysed by aspartate aminotransferase: aspB.
* Pyruvate <=> D-Alanine. D-Alanine + 2-Oxoglutarate <=> Pyruvate + D-Glutamate (R01148, EC 2.6.1.21). Catalysed by D-alanine transaminase: daaA.
* D-Alanine <=> D-Alanyl-D-alanine. ATP + 2 D-Alanine <=> ADP + Orthophosphate + D-Alanyl-D-alanine (R01150, EC 6.3.2.4). Catalysed by D-alanine-D-alanine ligase: ddl (LMON_0858).
* D-Alanine <=> O-D-Alanyl-poly(ribitol phosphate). ATP + D-Alanine + Poly(ribitol phosphate) <=> AMP + Diphosphate + O-D-Alanyl-poly(ribitol phosphate) (R02718, EC 6.1.1.13). Catalysed by D-alanine--poly(phosphoribitol) ligase subunit 1: dltA (LMON_0982); D-alanine--poly(phosphoribitol) ligase subunit 2: dltC (LMON_0980).
* Pyruvate <=> D-Alanine. D-Amino acid + Pyruvate <=> 2-Oxo acid + D-Alanine (R01344, EC 2.6.1.21). Catalysed by D-alanine transaminase: daaA.
* 3-Sulfinylpyruvate <=> 3-Sulfino-L-alanine. 3-Sulfino-L-alanine + 2-Oxoglutarate <=> 3-Sulfinylpyruvate + L-Glutamate (R02619, EC 2.6.1.1). Catalysed by aspartate aminotransferase: aspB.
* L-Cysteine + [Enzyme]-cysteine <=> [Enzyme]-S-sulfanylcysteine. [Enzyme]-cysteine + L-Cysteine <=> [Enzyme]-S-sulfanylcysteine + L-Alanine (R07460, EC 2.8.1.7). Catalysed by cysteine desulfurase: LMON_1578, LMON_1660.
* 3-Sulfino-L-alanine <=> Hypotaurine. 3-Sulfino-L-alanine <=> Hypotaurine + CO2 (R02466, EC 4.1.1.15). Catalysed by glutamate decarboxylase: LMON_0454, LMON_2376, LMON_2445.
* Taurine <=> L-Cysteate. L-Cysteate <=> Taurine + CO2 (R01682, EC 4.1.1.15). Catalysed by glutamate decarboxylase: LMON_0454, LMON_2376, LMON_2445.
* Mercaptopyruvate <=> L-Cysteine. L-Cysteine + 2-Oxoglutarate <=> Mercaptopyruvate + Glutamate (R00896, EC 2.6.1.1). Catalysed by aspartate aminotransferase: aspB.
* Methylglyoxal <=> Hydroxyacetone. Methylglyoxal + NADPH + H+ <=> Hydroxyacetone + NADP+ (R02528, EC 1.1.1.-). Catalysed by NADP-dependent alcohol dehydrogenase: LMON_0554.
* Phosphoenolpyruvate <=> Pyruvate. Nucleoside triphosphate + Pyruvate <=> NDP + Phosphoenolpyruvate (R02320, EC 2.7.1.40). Catalysed by pyruvate kinase: pykA.
* Oxaloacetate <=> L-Aspartate. L-Aspartate + H2O + Oxygen <=> Oxaloacetate + Ammonia + Hydrogen peroxide (R00357, EC 1.4.3.16). Catalysed by L-aspartate oxidase: nadB.
* L-Threonine <=> L-Threonine O-3-phosphate. L-Threonine + ATP <=> L-Threonine O-3-phosphate + ADP (R06531, EC 2.7.1.177). Catalysed by L-threonine kinase: LMON_1163.
* L-Threonine O-3-phosphate <=> D-1-Aminopropan-2-ol O-phosphate. L-Threonine O-3-phosphate <=> D-1-Aminopropan-2-ol O-phosphate + CO2 (R06530, EC 4.1.1.81). Catalysed by threonine-phosphate decarboxylase: cobD (LMON_1162).
* 2-Oxoglutarate <=> Succinyl-CoA. 2-Oxoglutarate + CoA + NAD+ <=> Succinyl-CoA + CO2 + NADH + H+ (R08549, EC 1.2.1.105). Catalysed by dihydrolipoyl dehydrogenase: PdhD, LMON_1434.
* D-Glutamate <=> D-Glutamine. D-Glutamine + H2O <=> D-Glutamate + Ammonia (R01579, EC 3.5.1.2). Catalysed by phosphoribosylformylglycinamidine synthase subunit PurQ / glutaminase: purL.
* 2-Hydroxy-6-oxoocta-2,4,7-trienoate <=> 3-Vinylcatechol. 3-Vinylcatechol + Oxygen <=> 2-Hydroxy-6-oxoocta-2,4,7-trienoate (R05404, EC 1.13.11.2). Catalysed by catechol 2,3-dioxygenase: LMON_0650.
* (S)-Methylmalonate semialdehyde <=> Propanoyl-CoA. (S)-Methylmalonate semialdehyde + CoA + NAD+ <=> Propanoyl-CoA + CO2 + NADH + H+ (R00935, EC 1.2.1.27). Catalysed by malonate-semialdehyde dehydrogenase (acetylating) / methylmalonate-semialdehyde dehydrogenase: LMON_0392.
* 2-Methylpropanoyl-CoA <=> [Dihydrolipoyllysine-residue (2-methylpropanoyl)transferase] S-(2-methylpropanoyl)dihydrolipoyllysine. 2-Methylpropanoyl-CoA + Enzyme N6-(dihydrolipoyl)lysine <=> CoA + [Dihydrolipoyllysine-residue (2-methylpropanoyl)transferase] S-(2-methylpropanoyl)dihydrolipoyllysine (R02662, EC 2.3.1.168). Catalysed by 2-oxoisovalerate dehydrogenase E2 component (dihydrolipoyl transacylase): LMON_1437.
* D-Phenylalanine <=> Phenylpyruvate. D-Phenylalanine + 2-Oxoglutarate <=> Phenylpyruvate + D-Glutamate (R01582, EC 2.6.1.21). Catalysed by D-alanine transaminase: daaA.
* Mandelonitrile <=> Prunasin. Prunasin + H2O <=> Mandelonitrile + D-Glucose (R02558, EC 3.2.1.21). Catalysed by beta-glucosidase: LMON_0380.
* Prunasin <=> Amygdalin. Prunasin + D-Glucose <=> Amygdalin + H2O (R02985, EC 3.2.1.21). Catalysed by beta-glucosidase: LMON_0380.
* Quercetin <=> Isoquercitrin. Isoquercitrin + H2O <=> Quercetin + beta-D-Glucose (R13065, EC 3.2.1.21). Catalysed by beta-glucosidase: LMON_0380.
